Cysteine Metabolism in an organism or community that the file does not name
Subsystem of P1_C6 (Mvgnu/glyclact), a genome-scale metabolic model of an organism or community that the file does not name. It holds 13 reactions and 21 genes.
The model file names no subsystems; reactions are grouped by the subsystem or pathway that their identifiers have in BiGG, VMH, KEGG or MetaCyc, so a group may be only a fragment of its pathway.

1. Adenylyl-sulfate kinase (ADSK), EC 2.7.1.25
   Adenosine 5'-phosphosulfate + ATP -> ADP + H+ + 3'-Phosphoadenylyl sulfate  (cytosol)
   Genes: BHEGOBKO_04035

2. Phosphoadenylyl-sulfate reductase (thioredoxin) (PAPSR), EC 1.8.4.8
   3'-Phosphoadenylyl sulfate + Reduced thioredoxin -> 2 H+ + Adenosine 3',5'-bisphosphate + Sulfite + Oxidized thioredoxin  (cytosol)
   Genes: BHEGOBKO_01876 or BHEGOBKO_02893 or BHEGOBKO_04037 or BHEGOBKO_05669

3. Alanyl aminopeptidase (cys-gly) (AMPTASECG), EC 3.4.11.1, 3.4.11.2, 3.4.11.23, 3.4.13.-, 3.4.13.18
   Cys Gly + H2O -> L-Cysteine + Glycine  (cytosol)
   Genes: BHEGOBKO_00503 or BHEGOBKO_00556 or BHEGOBKO_01807 or BHEGOBKO_02744 or BHEGOBKO_04454 or (BHEGOBKO_03074 and BHEGOBKO_05277)

4. Cysteine Desulfhydrase (CYSDS), EC 4.4.1.1, 4.4.1.28, 4.4.1.8
   L-Cysteine + H2O -> Hydrogen sulfide + Ammonium + Pyruvate  (cytosol)
   Genes: BHEGOBKO_01566 or BHEGOBKO_01792 or BHEGOBKO_03723

5. Cysteine synthase (CYSS), EC 2.5.1.47, 2.5.1.65
   O-Acetyl-L-serine + Hydrogen sulfide -> Acetate + L-Cysteine + H+  (cytosol)
   Genes: BHEGOBKO_00968

6. Cysteine desulfurase (CYSDSF)
   L-Cysteine <-> L-Alanine + Sulfur  (cytosol)
   Genes: BHEGOBKO_04454

7. Cysteine synthase (CYSS_2), EC 2.5.1.47, 2.5.1.65
   O-Acetyl-L-serine + Hydrogen sulfide -> Acetate + L-Cysteine + H+  (cytosol)
   Genes: BHEGOBKO_05532

8. D-cysteine desulfhydrase (CYSDDS), EC 4.4.1.15
   D-Cysteine + H2O -> Hydrogen sulfide + Ammonium + Pyruvate  (cytosol)
   Genes: BHEGOBKO_01566

9. 3-mercaptopyruvate sulfurtransferase (MCPST), EC 2.8.1.2
   Hydrogen cyanide + Mercaptopyruvate -> H+ + Pyruvate + Thiocyanate  (cytosol)
   Genes: BHEGOBKO_01165

10. Serine O-acetyltransferase (SERAT), EC 2.3.1.30
   Acetyl-CoA + L-Serine <-> O-Acetyl-L-serine + CoA  (cytosol)
   Genes: BHEGOBKO_03986 or BHEGOBKO_05321

11. Cysteine synthase  Thiosulfate (AHSERL4), EC 2.5.1.47, 2.5.1.49, 4.2.99.8
   O-Acetyl-L-serine + Reduced thioredoxin + Thiosulfate -> Acetate + L-Cysteine + H+ + Sulfite + Oxidized thioredoxin  (cytosol)
   Genes: BHEGOBKO_05532

12. O-acetyl-L-serine sulfhydrylase (SLCYSS), EC 2.5.1.47
   O-Acetyl-L-serine + Thiosulfate -> Acetate + S-Sulfo-L-cysteine  (cytosol)
   Genes: BHEGOBKO_00614 or BHEGOBKO_05532

13. S-sulfo-L-cysteine sulfite lyase (SCYSSL)
   2 Reduced glutathione + S-Sulfo-L-cysteine -> L-Cysteine + Oxidized glutathione + H+ + Sulfite  (cytosol)

Genes: BHEGOBKO_04035, BHEGOBKO_05532, BHEGOBKO_00503, BHEGOBKO_00556, BHEGOBKO_01807, BHEGOBKO_02744, BHEGOBKO_04454, BHEGOBKO_03074, BHEGOBKO_05277, BHEGOBKO_01566, BHEGOBKO_01792, BHEGOBKO_03723, BHEGOBKO_00968, BHEGOBKO_01165, BHEGOBKO_01876, BHEGOBKO_02893, BHEGOBKO_04037, BHEGOBKO_05669, BHEGOBKO_03986, BHEGOBKO_05321, BHEGOBKO_00614